Pathway: Bacterial secretion system - Francisella sp. LA112445
KEGG pathway frl03070
Organism: Francisella sp. LA112445 (Prokaryotes > Bacteria > other Gammaproteobacteria > Francisella)
Projected from a reference pathway through KEGG orthologs, so not all of it need apply to this organism.
Class: Environmental Information Processing > Membrane transport

[Genes]
- FIP56_09700: hypothetical protein [K12340]
- secD (FIP56_04230): protein translocase subunit SecD [K03072]
- secF (FIP56_04235): protein translocase subunit SecF [K03074]
- secE (FIP56_09005): preprotein translocase subunit SecE [K03073]
- secG (FIP56_09290): preprotein translocase subunit SecG [K03075]
- secY (FIP56_01295): preprotein translocase subunit SecY [K03076]
- yajC (FIP56_04225): preprotein translocase subunit YajC [K03210]
- yidC (FIP56_00275): membrane protein insertase YidC [K03217]
- secA (FIP56_05835): preprotein translocase subunit SecA [K03070; EC 7.4.2.8]
- ftsY (FIP56_09110): signal recognition particle-docking protein FtsY [K03110]
- secB (FIP56_00555): protein-export chaperone SecB [K03071]
- secB (FIP56_08605): protein-export chaperone SecB [K03071]
- FIP56_06120: signal recognition particle protein [K03106; EC 3.6.5.4]
